SRR9206021.asm1 (Gibbons-Lab/2021_microbiome_course_data): Nucleotide Salvage Pathway
Organism: an organism or community that the file does not name
119 reactions and 61 genes.
The model file names no subsystems; reactions are grouped by the subsystem or pathway that their identifiers have in BiGG, VMH, KEGG or MetaCyc, so a group may be only a fragment of its pathway.

1. 3'-nucleotidase (UMP) (periplasm) (3NTD2pp), EC 3.1.3.6
   3 UMP + H2O -> Phosphate + Uridine  (periplasm)
   Genes: k141_97_62

2. 3'-nucleotidase (CMP) (periplasm) (3NTD4pp), EC 3.1.3.6
   3 CMP + H2O -> Cytidine + Phosphate  (periplasm)
   Genes: k141_46_16 or k141_97_62

3. 3'-nucleotidase (AMP) (periplasm) (3NTD7pp), EC 3.1.3.6
   3 AMP + H2O -> Adenosine + Phosphate  (periplasm)
   Genes: k141_46_16 or k141_97_62

4. 3'-nucleotidase (GMP) (periplasm) (3NTD9pp), EC 3.1.3.6
   Guanosine 3 phosphate + H2O -> Guanosine + Phosphate  (periplasm)
   Genes: k141_97_62

5. Adenylate kinase (ADK1), EC 2.7.4.3
   AMP + ATP <-> 2 ADP  (cytosol)
   Genes: k141_103_106

6. Adentylate kinase (GTP) (ADK3), EC 2.7.4.10, 2.7.4.4
   AMP + GTP <-> ADP + GDP  (cytosol)
   Genes: k141_103_106

7. Adenylate cyclase (ADNCYC), EC 4.6.1.1
   ATP -> CAMP + Diphosphate  (cytosol)

8. 3',5'-cyclic-nucleotide phosphodiesterase (PDE1), EC 3.1.4.17, 3.1.4.53
   CAMP + H2O -> AMP + H+  (cytosol)
   Genes: k141_114_97

9. ADPribose diphosphatase (ADPRDP), EC 3.6.1.13
   ADPribose + H2O -> AMP + 2 H+ + Alpha-D-Ribose 5-phosphate  (cytosol)
   Genes: k141_83_78

10. AMP nucleosidase (AMPN), EC 3.2.2.4
   AMP + H2O -> Adenine + Alpha-D-Ribose 5-phosphate  (cytosol)
   Genes: k141_49_10

11. Adenine phosphoribosyltransferase (ADPT), EC 2.4.2.7, 2.4.2.8
   Adenine + 5-Phospho-alpha-D-ribose 1-diphosphate -> AMP + Diphosphate  (cytosol)
   Genes: k141_100_4 or k141_103_107 or k141_127_170 or k141_38_13

12. Purine-nucleoside phosphorylase (Adenosine) (PUNP1), EC 2.4.2.1
   Adenosine + Phosphate <-> Adenine + Alpha-D-Ribose 1-phosphate  (cytosol)
   Genes: k141_143_15 or k141_7_37

13. Purine-nucleoside phosphorylase (Deoxyadenosine) (PUNP2), EC 2.4.2.1
   Deoxyadenosine + Phosphate <-> 2-Deoxy-D-ribose 1-phosphate + Adenine  (cytosol)
   Genes: k141_143_15 or k141_7_37

14. Deoxyuridine phosphorylase (DURIPP), EC 2.4.2.1, 2.4.2.2, 2.4.2.3, 2.4.2.4
   Deoxyuridine + Phosphate <-> 2-Deoxy-D-ribose 1-phosphate + Uracil  (cytosol)
   Genes: k141_143_15 or k141_7_37

15. Purine-nucleoside phosphorylase (Deoxyguanosine) (PUNP4), EC 2.4.2.1, 2.4.2.4
   Deoxyguanosine + Phosphate <-> 2-Deoxy-D-ribose 1-phosphate + Guanine  (cytosol)
   Genes: k141_143_15 or k141_7_37

16. Purine-nucleoside phosphorylase (Deoxyinosine) (PUNP6), EC 2.4.2.1, 2.4.2.4
   Deoxyinosine + Phosphate <-> 2-Deoxy-D-ribose 1-phosphate + Hypoxanthine  (cytosol)
   Genes: k141_143_15 or k141_7_37

17. Thymidine phosphorylase (TMDPP), EC 2.4.2.2, 2.4.2.4
   Phosphate + Thymidine <-> 2-Deoxy-D-ribose 1-phosphate + Thymine  (cytosol)
   Genes: k141_143_15

18. Hypoxanthine phosphoribosyltransferase (Hypoxanthine) (HXPRT), EC 2.4.2.8
   Hypoxanthine + 5-Phospho-alpha-D-ribose 1-diphosphate -> IMP + Diphosphate  (cytosol)
   Genes: k141_103_107

19. 5'-nucleotidase (IMP) (NTD11), EC 3.1.3.5, 3.1.3.99
   H2O + IMP -> Inosine + Phosphate  (cytosol)
   Genes: k141_46_16

20. Purine-nucleoside phosphorylase (Inosine) (PUNP5), EC 2.4.2.1, 2.4.2.15
   Inosine + Phosphate <-> Hypoxanthine + Alpha-D-Ribose 1-phosphate  (cytosol)
   Genes: k141_143_15 or k141_7_37

21. Purine-nucleoside phosphorylase (Guanosine) (PUNP3), EC 2.4.2.1, 2.4.2.15
   Guanosine + Phosphate <-> Guanine + Alpha-D-Ribose 1-phosphate  (cytosol)
   Genes: k141_143_15 or k141_7_37

22. Guanine deaminase (GUAD), EC 3.5.4.3
   Guanine + H2O + H+ -> Ammonium + Xanthine  (cytosol)
   Genes: k141_38_108

23. Purine-nucleoside phosphorylase (Xanthosine) (PUNP7), EC 2.4.2.-, 2.4.2.1
   Phosphate + Xanthosine <-> Alpha-D-Ribose 1-phosphate + Xanthine  (cytosol)
   Genes: k141_143_15

24. Xanthine phosphoribosyltransferase (XPPT), EC 2.4.2.22, 2.4.2.8
   5-Phospho-alpha-D-ribose 1-diphosphate + Xanthine -> Diphosphate + Xanthosine 5'-phosphate  (cytosol)
   Genes: k141_103_107 or k141_38_13

25. 5'-nucleotidase (XMP) (NTD10), EC 3.1.3.5
   H2O + Xanthosine 5'-phosphate -> Phosphate + Xanthosine  (cytosol)
   Genes: k141_45_12 or k141_46_16

26. Guanine phosphoribosyltransferase (GUAPRT), EC 2.4.2.22, 2.4.2.7, 2.4.2.8
   Guanine + 5-Phospho-alpha-D-ribose 1-diphosphate -> GMP + Diphosphate  (cytosol)
   Genes: k141_100_4 or k141_103_107 or k141_127_170

27. Guanylate kinase (GMP:ATP) (GK1), EC 2.7.4.8
   ATP + GMP <-> ADP + GDP  (cytosol)
   Genes: k141_102_33

28. 5'-nucleotidase (GMP) (NTD9), EC 3.1.3.5
   GMP + H2O -> Guanosine + Phosphate  (cytosol)
   Genes: k141_45_12 or k141_46_16

29. Dihydrouracil dehydrogenase (NAD) (DURADx), EC 1.3.1.1
   5,6-dihydrouracil + NAD+ <-> H+ + NADH + Uracil  (cytosol)
   Genes: k141_119_47

30. Uracil phosphoribosyltransferase (UPPRT), EC 2.4.2.9
   5-Phospho-alpha-D-ribose 1-diphosphate + Uracil -> Diphosphate + UMP  (cytosol)
   Genes: k141_83_30

31. 5'-nucleotidase (UMP) (NTD2), EC 3.1.3.5
   H2O + UMP -> Phosphate + Uridine  (cytosol)
   Genes: k141_45_12 or k141_46_16

32. Uridine kinase  ATPUridine (URIK1), EC 2.7.1.213, 2.7.1.48
   ATP + Uridine -> ADP + H+ + UMP  (cytosol)
   Genes: k141_45_42 or k141_76_59

33. UMP kinase (UMPK), EC 2.7.4.14, 2.7.4.22, 2.7.4.4
   ATP + UMP <-> ADP + UDP  (cytosol)
   Genes: k141_119_45 or k141_138_3 or k141_37_119 or (k141_138_3 and k141_37_119)

34. Uridine kinase (GTP:Uridine) (URIK2), EC 2.7.1.48
   GTP + Uridine -> GDP + H+ + UMP  (cytosol)
   Genes: k141_45_42 or k141_76_59

35. Ap4A synthetase (AP4AS), EC 2.7.7
   2 ATP + H+ -> P1,P4-Bis(5'-adenosyl) tetraphosphate + Diphosphate  (cytosol)
   Genes: k141_136_73 or k141_39_74

36. Ap4A hydrolase (AP4AH), EC 3.6.1.41
   P1,P4-Bis(5'-adenosyl) tetraphosphate + H2O -> 2 ADP + 2 H+  (cytosol)

37. ATP amine hydrolysis (spontaneous) (ATPHs), EC 3.5.4.17, 3.5.4.18
   ATP + H2O + H+ -> ITP + Ammonium  (cytosol)
   Genes: none (spontaneous)

38. Adentylate kinase (ITP) (ADK4)
   AMP + ITP <-> ADP + IDP  (cytosol)
   Genes: k141_103_106

39. Nucleoside-triphosphatase (ITP) (NTP10), EC 3.6.1.5
   H2O + ITP -> H+ + IDP + Phosphate  (cytosol)
   Genes: k141_37_109

40. Nucleoside triphosphate pyrophosphorylase (itp) (NTPP9), EC 3.6.1.-, 3.6.1.8, 3.6.1.9
   H2O + ITP -> H+ + IMP + Diphosphate  (cytosol)
   Genes: k141_80_35 or k141_97_55

41. Cytosine deaminase (CSND), EC 3.5.4.1
   Cytosine + H2O + H+ -> Ammonium + Uracil  (cytosol)
   Genes: k141_37_127

42. Cytidylate kinase (CMP) (CYTK1), EC 2.7.4.14, 2.7.4.25
   ATP + CMP <-> ADP + CDP  (cytosol)
   Genes: k141_119_45 or k141_138_3

43. Nucleoside-diphosphate kinase (ATP:CDP) (NDPK3), EC 2.7.4.6
   ATP + CDP <-> ADP + CTP  (cytosol)
   Genes: k141_103_106 or k141_139_21

44. Nucleoside-triphosphatase (CTP) (NTP5), EC 3.6.1.15, 3.6.1.5
   CTP + H2O -> CDP + H+ + Phosphate  (cytosol)
   Genes: k141_37_109

45. Pyruvate kinase(4) (PYK4), EC 2.7.1.40
   CDP + H+ + Phosphoenolpyruvate -> CTP + Pyruvate  (cytosol)
   Genes: k141_40_34

46. Nucleoside triphosphate pyrophosphorylase (ctp) (NTPP4), EC 3.6.1.65, 3.6.1.8, 3.6.1.9
   CTP + H2O -> CMP + H+ + Diphosphate  (cytosol)
   Genes: k141_109_21 or k141_80_35

47. Ribonucleoside triphosphate reductase  CTP (RNTR3), EC 1.17.4.2
   CTP + Reduced thioredoxin -> DCTP + H2O + Oxidized thioredoxin  (cytosol)
   Genes: k141_102_49 or k141_37_143

48. DCTP deaminase (DCTPD), EC 3.5.4.13
   DCTP + H2O + H+ -> DUTP + Ammonium  (cytosol)
   Genes: k141_119_31

49. DUTP diphosphatase (DUTPDP), EC 3.6.1.-, 3.6.1.23, 3.6.1.9
   DUTP + H2O -> DUMP + H+ + Diphosphate  (cytosol)
   Genes: k141_125_79 or k141_80_35

50. 5'-nucleotidase (dUMP) (NTD1), EC 3.1.3.5, 3.1.3.89
   DUMP + H2O -> Deoxyuridine + Phosphate  (cytosol)
   Genes: k141_45_12 or k141_46_16

51. Deoxyuridine kinase (ATP:Deoxyuridine) (DURIK1), EC 2.7.1.145, 2.7.1.21
   ATP + Deoxyuridine -> ADP + DUMP + H+  (cytosol)
   Genes: k141_37_89

52. Thymidylate synthase (TMDS), EC 2.1.1.45
   DUMP + 5,10-Methylenetetrahydrofolate -> 7,8-Dihydrofolate + DTMP  (cytosol)
   Genes: k141_138_17

53. DTMP kinase (DTMPK), EC 2.7.4.12, 2.7.4.13, 2.7.4.9
   ATP + DTMP <-> ADP + DTDP  (cytosol)

54. Nucleoside-diphosphate kinase (ATP:dTDP) (NDPK4), EC 2.7.4.6
   ATP + DTDP <-> ADP + DTTP  (cytosol)
   Genes: k141_103_106 or k141_139_21

55. Nucleoside triphosphate pyrophosphorylase (dttp) (NTPP7), EC 3.6.1.19, 3.6.1.9
   DTTP + H2O -> DTMP + H+ + Diphosphate  (cytosol)
   Genes: k141_157_16 or k141_80_35

56. 5'-nucleotidase (dTMP) (NTD5), EC 3.1.3.35, 3.1.3.5, 3.1.3.89
   DTMP + H2O -> Phosphate + Thymidine  (cytosol)
   Genes: k141_45_12 or k141_46_16

57. Thymidine kinase (ATP:thymidine) (TMDK1), EC 2.7.1.145, 2.7.1.21
   ATP + Thymidine -> ADP + DTMP + H+  (cytosol)
   Genes: k141_37_89

58. Uridylate kinase (dUMP) (URIDK2r), EC 2.7.4.13, 2.7.4.4, 2.7.4.9
   ATP + DUMP <-> ADP + DUDP  (cytosol)
   Genes: k141_138_3 or k141_37_119 or k141_38_38

59. Nucleoside-diphosphate kinase (ATP:dUDP) (NDPK6), EC 2.7.4.6
   ATP + DUDP <-> ADP + DUTP  (cytosol)
   Genes: k141_103_106 or k141_139_21

60. Nucleoside-diphosphate kinase (ATP:dCDP) (NDPK7), EC 2.7.4.6
   ATP + DCDP <-> ADP + DCTP  (cytosol)
   Genes: k141_103_106 or k141_139_21

61. Nucleoside triphosphate pyrophosphorylase (dctp) (NTPP3), EC 3.6.1.12, 3.6.1.65, 3.6.1.9
   DCTP + H2O -> DCMP + H+ + Diphosphate  (cytosol)
   Genes: k141_109_21 or k141_80_35

62. Cytidylate kinase (dCMP) (CYTK2), EC 2.7.4.13, 2.7.4.14, 2.7.4.25
   ATP + DCMP <-> ADP + DCDP  (cytosol)
   Genes: k141_138_3

63. 5'-nucleotidase (dCMP) (NTD3), EC 3.1.3.5, 3.1.3.89
   DCMP + H2O -> Deoxycytidine + Phosphate  (cytosol)
   Genes: k141_45_12 or k141_46_16

64. Deoxycytidine deaminase (DCYTD), EC 3.5.4.5
   Deoxycytidine + H2O + H+ -> Deoxyuridine + Ammonium  (cytosol)
   Genes: k141_119_31

65. Ribonucleoside-triphosphate reductase (CTP) (flavodoxin) (RNTR3c)
   CTP + Flavodoxin (reduced) - obsolete -> DCTP + Flavodoxin (oxidized) - obsolete + H2O  (cytosol)
   Genes: k141_102_49 or (k141_102_49 and k141_36_32) or (k141_102_49 and k141_38_114)

66. Ribonucleoside-diphosphate reductase (CDP) (RNDR3), EC 1.17.4.1
   CDP + Reduced thioredoxin -> DCDP + H2O + Oxidized thioredoxin  (cytosol)
   Genes: k141_110_30 or k141_37_143 or k141_37_201 or k141_76_20 or k141_86_10 or (k141_110_30 and k141_37_143) or (k141_110_30 and k141_76_20)

67. Diguanylate cyclase (DGUNC)
   2 GTP -> Cyclic diguanosine monophosphate + 2 Diphosphate  (cytosol)
   Genes: k141_10_9 or k141_127_237 or k141_159_12 or k141_56_2 or k141_97_22

68. GTP diphosphohydrolase (GTPH1), EC 3.6.1.5
   GTP + 2 H2O -> GMP + 2 H+ + 2 Phosphate  (cytosol)
   Genes: k141_46_10

69. GTP amine hydrolysis (spontaneous) (GTPHs)
   GTP + H2O + H+ -> Ammonium + XTP  (cytosol)
   Genes: none (spontaneous)

70. Nucleoside triphosphate pyrophosphorylase (xtp) (NTPP11), EC 3.6.1.-, 3.6.1.66
   H2O + XTP -> H+ + Diphosphate + Xanthosine 5'-phosphate  (cytosol)
   Genes: k141_80_35 or k141_97_55

71. Guanylate cyclase (GUACYC), EC 4.6.1.1, 4.6.1.2
   GTP -> 3',5'-Cyclic GMP + Diphosphate  (cytosol)
   Genes: k141_36_39

72. 3',5'-cyclic-nucleotide phosphodiesterase (PDE4), EC 3.1.4.17, 3.1.4.35
   3',5'-Cyclic GMP + H2O -> GMP + H+  (cytosol)
   Genes: k141_114_97

73. Linear diguanylate phosphodiesterase (LDGUNPD)
   5-Phosphoguanylyl(3->5)guanosine + H2O -> 2 GMP + H+  (cytosol)

74. Nucleoside-diphosphate kinase (ATP:GDP) (NDPK1), EC 2.7.4.6
   ATP + GDP <-> ADP + GTP  (cytosol)
   Genes: k141_103_106 or k141_139_21

75. Nucleoside-diphosphate kinase (ATP:UDP) (NDPK2), EC 2.7.4.6
   ATP + UDP <-> ADP + UTP  (cytosol)
   Genes: k141_103_106 or k141_139_21

76. Nucleoside triphosphate pyrophosphorylase (utp) (NTPP8), EC 3.6.1.8, 3.6.1.9
   H2O + UTP -> H+ + Diphosphate + UMP  (cytosol)
   Genes: k141_157_16 or k141_80_35

77. Ribonucleoside triphosphate reductase  UTP (RNTR4), EC 1.17.4.2
   Reduced thioredoxin + UTP -> DUTP + H2O + Oxidized thioredoxin  (cytosol)
   Genes: k141_102_49 or k141_37_143

78. Ribonucleoside-triphosphate reductase (UTP) (flavodoxin) (RNTR4c)
   Flavodoxin (reduced) - obsolete + UTP -> DUTP + Flavodoxin (oxidized) - obsolete + H2O  (cytosol)
   Genes: k141_102_49 or (k141_102_49 and k141_36_32) or (k141_102_49 and k141_38_114)

79. Nicotinate-nucleotide adenylyltransferase (NNATr), EC 2.7.7.1, 2.7.7.18
   ATP + H+ + Nicotinate D-ribonucleotide <-> Deamino-NAD+ + Diphosphate  (cytosol)
   Genes: k141_102_32

80. 5'-nucleotidase (XMP) (NTD10pp), EC 3.1.3.5
   H2O + Xanthosine 5'-phosphate -> Phosphate + Xanthosine  (periplasm)
   Genes: k141_45_12

81. 5'-nucleotidase (dIMP) (periplasm) (NTD12pp)
   DIMP C10H12N4O7P + H2O -> Deoxyinosine + Phosphate  (periplasm)
   Genes: k141_45_12

82. 5'-nucleotidase (dUMP) (NTD1pp), EC 3.1.3.5, 3.1.3.89
   DUMP + H2O -> Deoxyuridine + Phosphate  (periplasm)
   Genes: k141_45_12

83. 5'-nucleotidase (UMP) (NTD2pp), EC 3.1.3.5
   H2O + UMP -> Phosphate + Uridine  (periplasm)
   Genes: k141_45_12 or k141_97_62

84. 5'-nucleotidase (dCMP) (NTD3pp), EC 3.1.3.5, 3.1.3.89
   DCMP + H2O -> Deoxycytidine + Phosphate  (periplasm)
   Genes: k141_45_12

85. 5'-nucleotidase (CMP) (NTD4), EC 3.1.3.5, 3.1.3.91
   CMP + H2O -> Cytidine + Phosphate  (cytosol)
   Genes: k141_45_12 or k141_46_16

86. ATP:cytidine 5'-phosphotransferase (CYTDK1), EC 2.7.1.213, 2.7.1.48
   ATP + Cytidine -> ADP + CMP + H+  (cytosol)
   Genes: k141_45_42 or k141_76_59

87. Cytidine kinase (GTP) (CYTDK2), EC 2.7.1.213, 2.7.1.48
   Cytidine + GTP -> CMP + GDP + H+  (cytosol)
   Genes: k141_45_42 or k141_76_59

88. 5'-nucleotidase (dTMP) (NTD5pp), EC 3.1.3.35, 3.1.3.5, 3.1.3.89
   DTMP + H2O -> Phosphate + Thymidine  (periplasm)
   Genes: k141_45_12

89. 5'-nucleotidase (dAMP) (NTD6pp), EC 3.1.3.5, 3.1.3.89
   DAMP + H2O -> Deoxyadenosine + Phosphate  (periplasm)
   Genes: k141_45_12

90. 5'-nucleotidase (AMP) (NTD7), EC 3.1.3.5
   AMP + H2O -> Adenosine + Phosphate  (cytosol)
   Genes: k141_45_12 or k141_46_16

91. Adenosine deaminase (ADA), EC 3.5.4.4
   Adenosine + H2O + H+ -> Inosine + Ammonium  (cytosol)
   Genes: k141_37_127

92. Adenosine kinase (ADNK1), EC 2.7.1.20, 2.7.1.74
   Adenosine + ATP -> ADP + AMP + H+  (cytosol)
   Genes: k141_103_106 or k141_83_40

93. 5'-nucleotidase (dGMP) (NTD8pp), EC 3.1.3.5, 3.1.3.89
   DGMP + H2O -> Deoxyguanosine + Phosphate  (periplasm)
   Genes: k141_45_12

94. Nucleoside-triphosphatase (GTP) (NTP3), EC 3.6.1.15, 3.6.1.5, 3.6.5.1, 3.6.5.2, 3.6.5.3, 3.6.5.4, 3.6.5.5, 3.6.5.6
   GTP + H2O -> GDP + H+ + Phosphate  (cytosol)
   Genes: k141_116_51 or k141_125_25 or k141_37_101 or k141_37_109 or k141_46_46 or (k141_116_51 and k141_116_63 and k141_37_179 and k141_97_55)

95. Nucleoside triphosphate pyrophosphorylase (gtp) (NTPP2), EC 3.6.1.-, 3.6.1.8, 3.6.1.9
   GTP + H2O -> GMP + H+ + Diphosphate  (cytosol)
   Genes: k141_80_35 or k141_83_78

96. Nucleoside triphosphate pyrophosphorylase (atp) (NTPP6), EC 3.6.1.8, 3.6.1.9
   ATP + H2O -> AMP + H+ + Diphosphate  (cytosol)
   Genes: k141_80_35

97. Nucleoside triphosphate tripolyhydrolase (NTPTP2)
   GTP + H2O -> Guanosine + Inorganic triphosphate  (cytosol)
   Genes: k141_125_69

98. Pyruvate kinase(2) (PYK2), EC 2.7.1.40
   H+ + Phosphoenolpyruvate + UDP -> Pyruvate + UTP  (cytosol)
   Genes: k141_40_34

99. Pyruvate kinase(3) (PYK3), EC 2.7.1.40
   GDP + H+ + Phosphoenolpyruvate -> GTP + Pyruvate  (cytosol)
   Genes: k141_40_34

100. Ribonucleoside-diphosphate reductase (ADP) (RNDR1), EC 1.17.4.1
   ADP + Reduced thioredoxin -> DADP + H2O + Oxidized thioredoxin  (cytosol)
   Genes: k141_110_30 or k141_37_143 or k141_37_201 or k141_76_20 or k141_86_10 or (k141_110_30 and k141_37_143) or (k141_110_30 and k141_76_20)

101. Deoxyadenylate kinase (DADK), EC 2.7.4.11, 2.7.4.13, 2.7.4.3
   ATP + DAMP <-> ADP + DADP  (cytosol)
   Genes: k141_103_106

102. Nucleoside-diphosphate kinase (ATP:dADP) (NDPK8), EC 2.7.4.6
   ATP + DADP <-> ADP + DATP  (cytosol)
   Genes: k141_103_106 or k141_139_21

103. DATP amine hydrolysis (spontaneous) (DATPHs)
   DATP + H2O + H+ -> DITP(4-) + Ammonium  (cytosol)
   Genes: none (spontaneous)

104. Nucleoside triphosphate pyrophosphorylase (ditp) (NTPP10), EC 3.6.1.-, 3.6.1.66
   DITP(4-) + H2O -> DIMP C10H12N4O7P + H+ + Diphosphate  (cytosol)
   Genes: k141_80_35 or k141_97_55

105. 5'-nucleotidase (dIMP) (NTD12)
   DIMP C10H12N4O7P + H2O -> Deoxyinosine + Phosphate  (cytosol)
   Genes: k141_46_16

106. Nucleoside triphosphate pyrophosphorylase (datp) (NTPP5), EC 3.6.1.19, 3.6.1.9
   DATP + H2O -> DAMP + H+ + Diphosphate  (cytosol)
   Genes: k141_80_35

107. 5'-nucleotidase (dAMP) (NTD6), EC 3.1.3.5, 3.1.3.89
   DAMP + H2O -> Deoxyadenosine + Phosphate  (cytosol)
   Genes: k141_45_12 or k141_46_16

108. Deoxyadenosine deaminase (DADA), EC 3.5.4.4
   Deoxyadenosine + H2O + H+ -> Deoxyinosine + Ammonium  (cytosol)
   Genes: k141_37_127

109. Ribonucleoside-diphosphate reductase (GDP) (RNDR2), EC 1.17.4.1
   GDP + Reduced thioredoxin -> DGDP + H2O + Oxidized thioredoxin  (cytosol)
   Genes: k141_110_30 or k141_37_143 or k141_37_201 or k141_76_20 or k141_86_10 or (k141_110_30 and k141_37_143) or (k141_110_30 and k141_76_20)

110. Deoxyguanylate kinase (dGMP:ATP) (DGK1), EC 2.7.4.12, 2.7.4.13, 2.7.4.8
   ATP + DGMP <-> ADP + DGDP  (cytosol)
   Genes: k141_102_33

111. Nucleoside-diphosphate kinase (ATP:dGDP) (NDPK5), EC 2.7.4.6
   ATP + DGDP <-> ADP + DGTP  (cytosol)
   Genes: k141_103_106 or k141_139_21

112. Nucleoside triphosphate pyrophosphorylase (dgtp) (NTPP1), EC 3.6.1.-, 3.6.1.19, 3.6.1.9
   DGTP + H2O -> DGMP + H+ + Diphosphate  (cytosol)
   Genes: k141_80_35 or k141_83_78

113. 5'-nucleotidase (dGMP) (NTD8), EC 3.1.3.5, 3.1.3.89
   DGMP + H2O -> Deoxyguanosine + Phosphate  (cytosol)
   Genes: k141_45_12 or k141_46_16

114. Nucleoside triphosphate tripolyhydrolase (NTPTP1), EC 3.1.5.1
   DGTP + H2O -> Deoxyguanosine + Inorganic triphosphate  (cytosol)
   Genes: k141_125_69

115. Ribonucleoside-diphosphate reductase (UDP) (RNDR4), EC 1.17.4.1
   Reduced thioredoxin + UDP -> DUDP + H2O + Oxidized thioredoxin  (cytosol)
   Genes: k141_110_30 or k141_37_143 or k141_37_201 or k141_76_20 or k141_86_10 or (k141_110_30 and k141_37_143) or (k141_110_30 and k141_76_20)

116. Ribonucleoside triphosphate reductase  ATP (RNTR1), EC 1.17.4.2
   ATP + Reduced thioredoxin -> DATP + H2O + Oxidized thioredoxin  (cytosol)
   Genes: k141_102_49 or k141_37_143

117. Ribonucleoside-triphosphate reductase (ATP) (flavodoxin) (RNTR1c)
   ATP + Flavodoxin (reduced) - obsolete -> DATP + Flavodoxin (oxidized) - obsolete + H2O  (cytosol)
   Genes: k141_102_49 or (k141_102_49 and k141_36_32) or (k141_102_49 and k141_38_114)

118. Ribonucleoside triphosphate reductase  GTP (RNTR2), EC 1.17.4.2
   GTP + Reduced thioredoxin -> DGTP + H2O + Oxidized thioredoxin  (cytosol)
   Genes: k141_102_49 or k141_37_143

119. Ribonucleoside-triphosphate reductase (GTP) (flavodoxin) (RNTR2c)
   Flavodoxin (reduced) - obsolete + GTP -> DGTP + Flavodoxin (oxidized) - obsolete + H2O  (cytosol)
   Genes: k141_102_49 or (k141_102_49 and k141_36_32) or (k141_102_49 and k141_38_114)